Bifidobacterium longum infantis ATCC 15697 (SysBioengLab/iLR578): Pentose phosphate pathway
Organism: Bifidobacterium longum subsp. infantis
14 reactions and 12 genes.

1. Deoxyribokinase, EC 2.7.1.15
   ATP + 2-deoxy-D-ribose -> 2-deoxy-D-ribose 5-phosphate(2-) + ADP + H+  (cytosol)
   Genes: Blon_0640 or Blon_0963

2. 2-dehydro-3-deoxy-phosphogluconate aldolase, EC 4.1.2.14
   2-Dehydro-3-deoxy-D-gluconate 6-phosphate -> Glyceraldehyde 3-phosphate + pyruvate  (cytosol)

3. phosphoketolase, EC 4.1.2.9
   phosphate + D-xylulose 5-phosphate(2-) <-> Acetyl phosphate + Glyceraldehyde 3-phosphate + H2O  (cytosol)

4. Transaldolase, EC 2.2.1.2
   Glyceraldehyde 3-phosphate + Sedoheptulose 7-phosphate <-> D-Erythrose 4-phosphate + D-Fructose 6-phosphate  (cytosol)
   Genes: Blon_1095

5. Sedoheptulose 1,7-bisphosphate D-glyceraldehyde-3-phosphate-lyase, EC 4.1.2.13
   Sedoheptulose 1,7-bisphosphate <-> Dihydroxyacetone phosphate + D-Erythrose 4-phosphate  (cytosol)
   Genes: Blon_0120

6. Transketolase, EC 2.2.1.1
   D-Erythrose 4-phosphate + D-xylulose 5-phosphate(2-) <-> D-Fructose 6-phosphate + Glyceraldehyde 3-phosphate  (cytosol)
   Genes: Blon_1096

7. Transketolase, EC 2.2.1.1
   alpha-D-Ribose 5-phosphate + D-xylulose 5-phosphate(2-) <-> Glyceraldehyde 3-phosphate + Sedoheptulose 7-phosphate  (cytosol)
   Genes: Blon_1096

8. beta-D-Glucose-6-phosphateNADP+ 1-oxoreductase, EC 1.1.1.49
   beta-D-glucose 6-phosphate + NADP+ <-> 6-phospho-D-glucono-1,5-lactone + H+ + NADPH  (cytosol)
   Genes: Blon_0210

9. Glucose 6-Phosphate Dehydrogenase, EC 1.1.1.363, 1.1.1.49
   D-Glucose 6-phosphate + NADP+ <-> 6-phospho-D-glucono-1,5-lactone + H+ + NADPH  (cytosol)
   Genes: Blon_0210

10. Phosphogluconate Dehydrogenase, EC 1.1.1.351, 1.1.1.44
   6-Phospho-D-gluconate + NADP+ -> CO2 + NADPH + D-ribulose 5-phosphate(2-)  (cytosol)
   Genes: Blon_0666 or Blon_0207

11. Ribulose 5-Phosphate 3-Epimerase, EC 5.1.3.1
   D-ribulose 5-phosphate(2-) <-> D-xylulose 5-phosphate(2-)  (cytosol)
   Genes: Blon_1368

12. Ribose-5-Phosphate Isomerase, EC 5.3.1.6
   alpha-D-Ribose 5-phosphate <-> D-ribulose 5-phosphate(2-)  (cytosol)
   Genes: Blon_2191

13. Ribokinase, EC 2.7.1.15
   ATP + D-ribose -> ADP + H+ + alpha-D-Ribose 5-phosphate  (cytosol)
   Genes: Blon_0640 or Blon_0963

14. Phosphoribosylpyrophosphate Synthetase, EC 2.7.6.1
   ATP + alpha-D-Ribose 5-phosphate <-> AMP + H+ + 5-Phospho-alpha-D-ribose 1-diphosphate  (cytosol)
   Genes: Blon_1726 or Blon_0233